Toluene degradation in Synechocystis sp. PCC 6803
Subsystem of Path2Models BMID000000140469, a genome-scale metabolic model of Synechocystis sp. PCC 6803. It holds 2 reactions and 1 gene.
The model assigns no subsystems; reactions are grouped by the KEGG pathway of their KEGG reaction, so a group may be only a fragment of its pathway. Arrows are two-way because the pipeline did not curate directions.

1. dienelactone hydrolase, EC 3.1.1.45
   H2O + 3-Chloro-2-methyldienelactone <-> H(+) + 3-chloro-2-methyl-maleylacetate  (intracellular)
   Genes: sll1298

2. dienelactone hydrolase, EC 3.1.1.-, 3.1.1.45
   H2O + 2-chloro-5-methyl-dienelactone <-> H(+) + 2-chloro-5-methyl-maleylacetate  (intracellular)
   Genes: sll1298